# Phenylalanine metabolism - Curtobacterium sp. MR_MD2014
KEGG pathway cum00360
Organism: Curtobacterium sp. MR_MD2014 (Prokaryotes > Bacteria > Actinomycetota > Curtobacterium)
Genes are placed on KEGG's reference pathway by orthology. The organism may not use every step.
Class: Metabolism > Amino acid metabolism

Reactions:
trans-Cinnamate => cis-3-(3-Carboxyethenyl)-3,5-cyclohexadiene-1,2-diol. trans-Cinnamate + Oxygen + NADH + H+ <=> cis-3-(3-Carboxyethenyl)-3,5-cyclohexadiene-1,2-diol + NAD+ (R06783, EC 1.14.12.19). Catalysed by 3-phenylpropionate/trans-cinnamate dioxygenase ferredoxin reductase component: NI26_01635; 3-phenylpropionate/trans-cinnamate dioxygenase ferredoxin component: NI26_08460.
(3S)-3-Hydroxyadipyl-CoA => 3-Oxoadipyl-CoA. (3S)-3-Hydroxyadipyl-CoA + NAD+ <=> 3-Oxoadipyl-CoA + NADH + H+ (R06941, EC 1.1.1.157). Catalysed by 3-hydroxybutyryl-CoA dehydrogenase: NI26_00135, NI26_09275, NI26_12110.
Phenylpropanoate => cis-3-(Carboxy-ethyl)-3,5-cyclo-hexadiene-1,2-diol. Phenylpropanoate + Oxygen + NADH + H+ <=> cis-3-(Carboxy-ethyl)-3,5-cyclo-hexadiene-1,2-diol + NAD+ (R06782, EC 1.14.12.19). Catalysed by 3-phenylpropionate/trans-cinnamate dioxygenase ferredoxin reductase component: NI26_01635; 3-phenylpropionate/trans-cinnamate dioxygenase ferredoxin component: NI26_08460.
Phenylpyruvate <=> L-Phenylalanine. L-Phenylalanine + 2-Oxoglutarate <=> Phenylpyruvate + L-Glutamate (R00694, EC 2.6.1.1, 2.6.1.9). Catalysed by aspartate aminotransferase: NI26_06575, NI26_11020; histidinol-phosphate aminotransferase: NI26_01745, NI26_05425.
2-Phenylacetamide => Phenylacetic acid. 2-Phenylacetamide + H2O <=> Phenylacetic acid + Ammonia (R02540, EC 3.5.1.4). Catalysed by amidase: NI26_07615, NI26_08340, NI26_09235.
L-Phenylalanine => 2-Phenylacetamide. L-Phenylalanine + Oxygen <=> 2-Phenylacetamide + CO2 (R00698, EC 1.11.1.21). Catalysed by catalase-peroxidase: NI26_03535.
